D-Glutamine and D-glutamate metabolism in Faecalibacterium prausnitzii 2 (metagenomic species pangenome msp_0893)
Subsystem of Gut microbiome atlas model msp_0893, a genome-scale metabolic model of Faecalibacterium prausnitzii 2 (metagenomic species pangenome msp_0893). It holds 3 reactions.
The model file names no subsystems; reactions are grouped by the subsystem or pathway that their identifiers have in BiGG, VMH, KEGG or MetaCyc, so a group may be only a fragment of its pathway.

1. L-Glutamate racemase (rxn00193), EC 5.1.1.3
   L-Glutamate ⇌ D-Glutamate  (cytosol)

2. UDP-N-acetylmuramoyl-L-alanine:D-glutamate ligase(ADP-forming) (rxn02008), EC 6.3.2.9
   ATP + D-Glutamate + UDP-N-acetylmuramoyl-L-alanine → ADP + Phosphate + H+ + UDP-N-acetylmuramoyl-L-alanyl-D-glutamate  (cytosol)

3. UDP-N-acetylmuramate:L-alanine ligase (ADP-forming) (rxn02286), EC 6.3.2.8
   ATP + L-Alanine + UDP-MurNAc → ADP + Phosphate + H+ + UDP-N-acetylmuramoyl-L-alanine  (cytosol)